Glycerophospholipid metabolism in Acinetobacter baumannii strain 470.3358
Subsystem of iCN718 strain model 470.3358, a genome-scale metabolic model of Acinetobacter baumannii strain 470.3358. It holds 24 reactions and 28 genes.

reaction | equation | compartment | EC | gene rule | PMID
Glycerophosphodiester phosphodiesterase (Glycerophosphocholine) | Sn-Glycero-3-phosphocholine + H2O => Choline C5H14NO + Glycerol 3-phosphate + H+ | cytosol | 3.1.4.2, 3.1.4.46 | ABAYE0604 or ABAYE0826 | -
Glycerol-3-phosphate dehydrogenase (NADP) | Glycerol 3-phosphate + NADP+ => Dihydroxyacetone phosphate + H+ + NADPH | cytosol | 1.1.1.94 | ABAYE1223 | -
Glycerol-3-phosphate dehydrogenase (menaquinone-8) | Glycerol 3-phosphate + Menaquinone 8 <=> Dihydroxyacetone phosphate + Menaquinol 8 | cytosol | - | ABAYE0817 | -
Glycerol 3 phosphate dehydrogenase  menaquinone 7 | Glycerol 3-phosphate + Menaquinone 7 C46H64O2 <=> Dihydroxyacetone phosphate + Menaquinol 7 C46H66O2 | cytosol | - | ABAYE0817 | -
Glycerol 3 phosphate dehydrogenase  NAD | Dihydroxyacetone phosphate + H+ + NADH => Glycerol 3-phosphate + NAD+ | cytosol | 1.1.1.8, 1.1.1.94 | ABAYE1223 | -
Glycerol-3-phosphate dehydrogenase (ubiquinone-8) | Glycerol 3-phosphate + Ubiquinone-8 => Dihydroxyacetone phosphate + Ubiquinol-8 | cytosol | - | ABAYE0817 | -
Phosphatidylglycerol synthase (n-C16:0) | CDP-1,2-dihexadecanoylglycerol + Glycerol 3-phosphate <=> CMP C9H12N3O8P + H+ + Phosphatidylglycerophosphate (dihexadecanoyl, n-C16:0) | cytosol | 2.7.8.5 | ABAYE3463 | -
Phosphatidylserine syntase (n-C16:0) | CDP-1,2-dihexadecanoylglycerol + L-Serine <=> CMP C9H12N3O8P + H+ + Phosphatidylserine (dihexadecanoyl, n-C16:0) | cytosol | 2.7.8.8 | ABAYE0470 | -
CLS | CDP-1,2-dihexadecanoylglycerol + Phosphatidylglycerol (dihexadecanoyl, n-C16:0) <=> Cardiolipin (tetrahexadecanoyl, n-C16:0) + CMP C9H12N3O8P | cytosol | - | - | -
Phosphatidylserine decarboxylase (n-C16:0) | H+ + Phosphatidylserine (dihexadecanoyl, n-C16:0) => CO2 + Phosphatidylethanolamine (dihexadecanoyl, n-C16:0) | cytosol | 4.1.1.65 | ABAYE0104 | -
PEPHL | Phosphatidylethanolamine (dihexadecanoyl, n-C16:0) <=> 2-Acyl-sn-glycero-3-phosphoethanolamine (n-C16:0) + 0.041 Beta hydroxy dodecanoic acid + 0.015 Decanoic acid + 0.048 Dodecanoic acid + 0.017 Heptadecanoic acid + 0.016 Heptadecenoic acid + 0.281 Hexadecanoic acid + 0.192 Hexadecenoic acid + 0.008 Octadecanoic acid + 0.375 Octadecenoic acid + 0.003 Pentadecanoic acid + 0.003 Tetradecanoic acid | cytosol | - | ABAYE1646 | -
G3POACTF | 0.041 Beta hydroxy dodecanoic acid + 0.015 Decanoyl acyl carrier protein + 0.048 Dodecanoyl-ACP + Glycerol 3-phosphate + 0.017 Heptadecanoyl-ACP + 0.016 Heptadecenoyl-ACP + 0.281 Hexanoyl acyl carrier protein + 0.192 Hexadecenoyl-ACP + 0.008 Octanoyl acyl carrier protein + 0.375 Octadecenoyl-ACP + 0.003 Pentadecanoyl-ACP + 0.003 Tetradecanoyl-ACP <=> 0.958 Acyl carrier protein + 1-acyl-sn-glycerol 3-phosphate | cytosol | - | ABAYE0397 | -
AGLPACTF | 1-acyl-sn-glycerol 3-phosphate + 0.041 Beta hydroxy dodecanoic acid + 0.015 Decanoyl acyl carrier protein + 0.048 Dodecanoyl-ACP + 0.017 Heptadecanoyl-ACP + 0.016 Heptadecenoyl-ACP + 0.281 Hexanoyl acyl carrier protein + 0.192 Hexadecenoyl-ACP + 0.008 Octanoyl acyl carrier protein + 0.375 Octadecenoyl-ACP + 0.003 Pentadecanoyl-ACP + 0.003 Tetradecanoyl-ACP <=> 0.958 Acyl carrier protein + 0.958 1,2-dihexadecanoyl-sn-glycerol 3-phosphate | cytosol | - | ABAYE0497 | -
CDP-diacylglycerol synthetase (n-C16:0) | CTP C9H12N3O14P3 + H+ + 1,2-dihexadecanoyl-sn-glycerol 3-phosphate <=> CDP-1,2-dihexadecanoylglycerol + Diphosphate | cytosol | 2.7.7.41 | ABAYE1580 | -
PLCE | Phosphatidylethanolamine (dihexadecanoyl, n-C16:0) <=> 1,2-Diacyl-sn-glycerol (dihexadecanoyl, n-C16:0) + Ethanolamine phosphate | cytosol | - | ABAYE1520 or ABAYE3825 | -
Diacylglycerol kinase (n-C16:0) | 1,2-Diacyl-sn-glycerol (dihexadecanoyl, n-C16:0) + ATP C10H12N5O13P3 => ADP C10H12N5O10P2 + H+ + 1,2-dihexadecanoyl-sn-glycerol 3-phosphate | cytosol | 2.7.1.107 | ABAYE0824 | -
PLCC | Phosphatidylcholine(16:0/16:0) <=> 1,2-Diacyl-sn-glycerol (dihexadecanoyl, n-C16:0) + Choline phosphate | cytosol | - | ABAYE1520 or ABAYE3825 | -
PLCG | Phosphatidylglycerol (dihexadecanoyl, n-C16:0) <=> 1,2-Diacyl-sn-glycerol (dihexadecanoyl, n-C16:0) + Glycerol 3-phosphate | cytosol | - | ABAYE1520 or ABAYE3825 | -
ACTF | Acetyl-CoA + Glycerol 3-phosphate => 2-acyl-sn-glycerol 3-phosphate + CoA | cytosol | - | ABAYE0497 or ABAYE0625 or ABAYE1513 or ABAYE1675 or ABAYE1715 or ABAYE2153 or ABAYE2367 or ABAYE2483 or ABAYE3572 or ABAYE3588 or ABAYE3697 | -
PSPHL | Phosphatidylserine (dihexadecanoyl, n-C16:0) => 2-acyl-sn-glycero-3-phosphoserine + 0.041 Beta hydroxy dodecanoic acid + 0.015 Decanoic acid + 0.048 Dodecanoic acid + 0.017 Heptadecanoic acid + 0.016 Heptadecenoic acid + 0.281 Hexadecanoic acid + 0.192 Hexadecenoic acid + 0.008 Octadecanoic acid + 0.375 Octadecenoic acid + 0.003 Pentadecanoic acid + 0.003 Tetradecanoic acid | cytosol | - | ABAYE1646 | -
Phosphatidylglycerol phosphate phosphatase (n-C16:0) | H2O + Phosphatidylglycerophosphate (dihexadecanoyl, n-C16:0) => Phosphatidylglycerol (dihexadecanoyl, n-C16:0) + Phosphate | cytosol | 3.1.3.27 | ABAYE0749 or ABAYE3269 | -
Glycerophosphodiester phosphodiesterase (Glycerophosphoethanolamine) | Sn-Glycero-3-phosphoethanolamine + H2O => Ethanolamine + Glycerol 3-phosphate + H+ | cytosol | 3.1.4.2, 3.1.4.46 | ABAYE0604 or ABAYE0826 | -
Ethanolamine ammonia-lyase | Ethanolamine => Acetaldehyde + Ammonium | cytosol | 4.3.1.7 | ABAYE1457 and ABAYE1458 | -
PCPHL | Phosphatidylcholine(16:0/16:0) => 2-acyl-sn-glycero-3-phosphatidylcholine + 0.041 Beta hydroxy dodecanoic acid + 0.015 Decanoic acid + 0.048 Dodecanoic acid + 0.017 Heptadecanoic acid + 0.016 Heptadecenoic acid + 0.281 Hexadecanoic acid + 0.192 Hexadecenoic acid + 0.008 Octadecanoic acid + 0.375 Octadecenoic acid + 0.003 Pentadecanoic acid + 0.003 Tetradecanoic acid | cytosol | - | ABAYE1646 | -

Genes: ABAYE1223, ABAYE0817, ABAYE0824, ABAYE0604, ABAYE0826, ABAYE1580, ABAYE0470, ABAYE0104, ABAYE3463, ABAYE0749, ABAYE3269, ABAYE1457, ABAYE1458, ABAYE0497, ABAYE0625, ABAYE1513, ABAYE1675, ABAYE1715, ABAYE2153, ABAYE2367, ABAYE2483, ABAYE3572, ABAYE3588, ABAYE3697, ABAYE0397, ABAYE1646, ABAYE1520, ABAYE3825